YL58 (AGStecher/OMM12-Resource): L-lysine biosynthesis VI
Organism: Blautia producta
8 reactions and 8 genes.

- ATP + L-Aspartate <=> ADP + 4-Phospho-L-aspartate in the cytosol. ATP:L-aspartate 4-phosphotransferase (EC 2.7.2.4), encoded by QQQ94022_1.
- Phosphate + NADP + L-Aspartate4-semialdehyde <=> H+ + NADPH + 4-Phospho-L-aspartate in the cytosol. L-Aspartate-4-semialdehyde:NADP+ oxidoreductase (phosphorylating) (EC 1.2.1.11), encoded by QQQ92628_1.
- Pyruvate + L-Aspartate4-semialdehyde => H2O + H+ + (2S,4S)-4-Hydroxy-2,3,4,5-tetrahydrodipicolinate in the cytosol. L-Aspartate-4-semialdehyde hydro-lyase (adding pyruvate and cyclizing) (EC 4.3.3.7, 4.2.1.52), encoded by QQQ91661_1 or QQQ93212_1.
- H+ + NADH + (2S,4S)-4-Hydroxy-2,3,4,5-tetrahydrodipicolinate => H2O + NAD + tetrahydrodipicolinate in the cytosol. 2,3,4,5-Tetrahydrodipicolinate:NAD+ oxidoreductase (EC 1.17.1.8, 1.3.1.26), encoded by QQQ91662_1.
- H+ + NADPH + (2S,4S)-4-Hydroxy-2,3,4,5-tetrahydrodipicolinate => H2O + NADP + tetrahydrodipicolinate in the cytosol. 2,3,4,5-Tetrahydrodipicolinate:NADP+ oxidoreductase (EC 1.17.1.8, 1.3.1.26), encoded by QQQ91662_1.
- LL-2,6-Diaminopimelate <=> meso-2,6-Diaminopimelate in the cytosol. LL-2,6-Diaminoheptanedioate 2-epimerase (EC 5.1.1.7), encoded by QQQ91800_1.
- H+ + meso-2,6-Diaminopimelate => CO2 + L-Lysine in the cytosol. meso-2,6-diaminoheptanedioate carboxy-lyase (L-lysine-forming) (EC 4.1.1.20), encoded by QQQ92387_1.
- 2-Oxoglutarate + LL-2,6-Diaminopimelate => H2O + H+ + L-Glutamate + tetrahydrodipicolinate in the cytosol. LL-2,6-diaminoheptanedioate:2-oxoglutarate aminotransferase (EC 2.6.1.83), encoded by QQQ91172_1.

Genes: QQQ92387_1, QQQ94022_1, QQQ92628_1, QQQ91661_1, QQQ93212_1, QQQ91800_1, QQQ91662_1, QQQ91172_1